# Riboflavin metabolism - Salmonella enterica subsp. enterica serovar Gallinarum/pullorum CDC1983-67
KEGG pathway sega00740
Organism: Salmonella enterica subsp. enterica serovar Gallinarum/pullorum CDC1983-67 (Prokaryotes > Bacteria > Enterobacteria > Salmonella)
Projected from a reference pathway through KEGG orthologs, so not all of it need apply to this organism.
Class: Metabolism > Metabolism of cofactors and vitamins

## Riboflavin biosynthesis, plants and bacteria, GTP => riboflavin/FMN/FAD (module M00125, complete in this genome)
Step 1: GTP => 2,5-Diamino-6-(5-phospho-D-ribosylamino)pyrimidin-4(3H)-one. GTP + 4 H2O <=> Formate + 2,5-Diamino-6-(5-phospho-D-ribosylamino)pyrimidin-4(3H)-one + 2 Orthophosphate (R00425, EC 3.5.4.25). Catalysed by GTP cyclohydrolase II: ribA (SPUCDC_1522).
Step 2: 2,5-Diamino-6-(5-phospho-D-ribosylamino)pyrimidin-4(3H)-one => 5-Amino-6-(5'-phosphoribosylamino)uracil. 2,5-Diamino-6-(5-phospho-D-ribosylamino)pyrimidin-4(3H)-one + H2O <=> 5-Amino-6-(5'-phosphoribosylamino)uracil + Ammonia (R03459, EC 3.5.4.26). Catalysed by diaminohydroxyphosphoribosylaminopyrimidine deaminase / 5-amino-6-(5-phosphoribosylamino)uracil reductase: ribD (SPUCDC_2537).
Step 3: 5-Amino-6-(5'-phosphoribosylamino)uracil => 5-Amino-6-(5'-phospho-D-ribitylamino)uracil. 5-Amino-6-(5'-phospho-D-ribitylamino)uracil + NADP+ <=> 5-Amino-6-(5'-phosphoribosylamino)uracil + NADPH + H+ (R03458, EC 1.1.1.193). Catalysed by diaminohydroxyphosphoribosylaminopyrimidine deaminase / 5-amino-6-(5-phosphoribosylamino)uracil reductase: ribD.
Step 4: 5-Amino-6-(5'-phospho-D-ribitylamino)uracil => 5-Amino-6-(1-D-ribitylamino)uracil. 5-Amino-6-(5'-phospho-D-ribitylamino)uracil + H2O <=> 5-Amino-6-(1-D-ribitylamino)uracil + Orthophosphate (R07280, EC 3.1.3.104). Catalysed by FMN hydrolase / 5-amino-6-(5-phospho-D-ribitylamino)uracil phosphatase: SPUCDC_2087; FMN hydrolase / 5-amino-6-(5-phospho-D-ribitylamino)uracil phosphatase: SPUCDC_3468.
Step 5: New starting compound: D-Ribulose 5-phosphate => L-3,4-Dihydroxybutan-2-one 4-phosphate. D-Ribulose 5-phosphate <=> L-3,4-Dihydroxybutan-2-one 4-phosphate + Formate (R07281, EC 4.1.99.12). Catalysed by 3,4-dihydroxy 2-butanone 4-phosphate synthase: ribB (SPUCDC_3192).
Step 6: 5-Amino-6-(1-D-ribitylamino)uracil + L-3,4-Dihydroxybutan-2-one 4-phosphate => 6,7-Dimethyl-8-(D-ribityl)lumazine. 5-Amino-6-(1-D-ribitylamino)uracil + L-3,4-Dihydroxybutan-2-one 4-phosphate <=> 6,7-Dimethyl-8-(D-ribityl)lumazine + 2 H2O + Orthophosphate (R04457, EC 2.5.1.78). Catalysed by 6,7-dimethyl-8-ribityllumazine synthase: ribH (SPUCDC_2536).
Step 7: 6,7-Dimethyl-8-(D-ribityl)lumazine => Riboflavin. 2 6,7-Dimethyl-8-(D-ribityl)lumazine <=> Riboflavin + 5-Amino-6-(1-D-ribitylamino)uracil (R00066, EC 2.5.1.9). Catalysed by riboflavin synthase: ribE (SPUCDC_1240).
Step 8: Riboflavin => FMN. ATP + Riboflavin <=> ADP + FMN (R00549, EC 2.7.1.26). Catalysed by riboflavin kinase / FMN adenylyltransferase: ribF (SPUCDC_0048).
Step 9: FMN => FAD. ATP + FMN <=> Diphosphate + FAD (R00161, EC 2.7.7.2). Catalysed by riboflavin kinase / FMN adenylyltransferase: ribF.

## Further reactions
* FMN => Riboflavin. FMN + H2O <=> Riboflavin + Orthophosphate (R00548, EC 3.1.3.102, 3.1.3.2). Catalysed by acid phosphatase (class B): aphA (SPUCDC_4226); acid phosphatase (class A): phoN (SPUCDC_4297); FMN hydrolase / 5-amino-6-(5-phospho-D-ribitylamino)uracil phosphatase: SPUCDC_2087; FMN hydrolase / 5-amino-6-(5-phospho-D-ribitylamino)uracil phosphatase: SPUCDC_3468.
* Riboflavin => Reduced riboflavin. Reduced riboflavin + NADP+ <=> Riboflavin + NADPH + H+ (R05707, EC 1.5.1.41). Catalysed by NAD(P)H-flavin reductase: ubiB (SPUCDC_3438).
* FMN => Reduced FMN. Reduced FMN + NAD+ <=> FMN + NADH + H+ (R05705, EC 1.5.1.36, 1.5.1.41). Catalysed by flavin reductase (NADH): hpaC (SPUCDC_1945); NAD(P)H-flavin reductase: ubiB.
* Dimethylallyl phosphate + Reduced FMN => Prenylated FMNH2. Dimethylallyl phosphate + Reduced FMN <=> Prenylated FMNH2 + Orthophosphate (R11225, EC 2.5.1.129). Catalysed by flavin prenyltransferase: ubiX (SPUCDC_0529), SPUCDC_2905.
* Riboflavin => Reduced riboflavin. Reduced riboflavin + NAD+ <=> Riboflavin + NADH + H+ (R09750, EC 1.5.1.36, 1.5.1.41). Catalysed by flavin reductase (NADH): hpaC; NAD(P)H-flavin reductase: ubiB.
* FAD => FADH2. FADH2 + NAD+ <=> FAD + NADH + H+ (R09748, EC 1.5.1.36). Catalysed by flavin reductase (NADH): hpaC.
* Dimethylallyl diphosphate => Dimethylallyl phosphate. Dimethylallyl diphosphate + H2O <=> Dimethylallyl phosphate + Orthophosphate (R12896, EC 3.6.1.-). Catalysed by ADP-ribose diphosphatase: SPUCDC_3182; phosphatase NudJ: ymfB (SPUCDC_1039).
* Prenol => Dimethylallyl phosphate. Prenol + ATP <=> Dimethylallyl phosphate + ADP (R12897, EC 2.7.1.-). Catalysed by hydroxyethylthiazole kinase: thiM (SPUCDC_0745).

## Compounds on the reference map, across all species
FAD; GTP; FMN; D-Ribulose 5-phosphate; Dimethylallyl diphosphate; Riboflavin; Ribitol; Reduced riboflavin; 5-Amino-6-(5'-phosphoribosylamino)uracil; 2,5-Diamino-6-(5-phospho-D-ribosylamino)pyrimidin-4(3H)-one; FADH2; Prenol; Lumichrome; Reduced FMN; Dimethylbenzimidazole; 6,7-Dimethyl-8-(D-ribityl)lumazine; 5-Amino-6-(5'-phospho-D-ribitylamino)uracil; 5-Amino-6-(1-D-ribitylamino)uracil; 7-Hydroxy-6-methyl-8-ribityllumazine; L-3,4-Dihydroxybutan-2-one 4-phosphate; 2-Amino-5-formylamino-6-(5-phospho-D-ribosylamino)pyrimidin-4(3H)-one; 2,5-Diamino-6-(5-phospho-D-ribitylamino)pyrimidin-4(3H)-one; Dimethylallyl phosphate; Prenylated FMNH2

## Modules complete in this genome
* Riboflavin biosynthesis, plants and bacteria, GTP => riboflavin/FMN/FAD (M00125)

## Related pathways
* Pentose phosphate pathway; Pentose and glucuronate interconversions; Purine metabolism; Porphyrin metabolism; Terpenoid backbone biosynthesis
